One subsystem of Mycoplasmoidaceae_MAG_04_testmultiplegenomes (TheMEMOLab/SalmonMicrobialGenomeAtlas_SMGA), a genome-scale metabolic model of an organism or community that the file does not name: 110 reactions and 119 genes.

- ATP + H2O => ADP + H+ + phosphate in the cytosol. Demand for ATP, Cytosolic, no gene assigned.
- => DNA replication in the cytosol. DNA replication, encoded by (Mycoplasmoidaceae_MAG_04__testmultiplegenomes.RAST.CDS.1037 or Mycoplasmoidaceae_MAG_04__testmultiplegenomes.RAST.CDS.1041 or Mycoplasmoidaceae_MAG_04__testmultiplegenomes.RAST.CDS.1042 or Mycoplasmoidaceae_MAG_04__testmultiplegenomes.RAST.CDS.1040) or ((Mycoplasmoidaceae_MAG_04__testmultiplegenomes.RAST.CDS.897 or Mycoplasmoidaceae_MAG_04__testmultiplegenomes.RAST.CDS.895 or Mycoplasmoidaceae_MAG_04__testmultiplegenomes.RAST.CDS.896 or Mycoplasmoidaceae_MAG_04__testmultiplegenomes.RAST.CDS.894 or Mycoplasmoidaceae_MAG_04__testmultiplegenomes.RAST.CDS.893) and (Mycoplasmoidaceae_MAG_04__testmultiplegenomes.RAST.CDS.543 or Mycoplasmoidaceae_MAG_04__testmultiplegenomes.RAST.CDS.542) and (Mycoplasmoidaceae_MAG_04__testmultiplegenomes.RAST.CDS.413 or Mycoplasmoidaceae_MAG_04__testmultiplegenomes.RAST.CDS.797 or Mycoplasmoidaceae_MAG_04__testmultiplegenomes.RAST.CDS.415 or Mycoplasmoidaceae_MAG_04__testmultiplegenomes.RAST.CDS.798 or Mycoplasmoidaceae_MAG_04__testmultiplegenomes.RAST.CDS.795) and Mycoplasmoidaceae_MAG_04__testmultiplegenomes.RAST.CDS.416 and (Mycoplasmoidaceae_MAG_04__testmultiplegenomes.RAST.CDS.676 or Mycoplasmoidaceae_MAG_04__testmultiplegenomes.RAST.CDS.677) and Mycoplasmoidaceae_MAG_04__testmultiplegenomes.RAST.CDS.790 and (Mycoplasmoidaceae_MAG_04__testmultiplegenomes.RAST.CDS.419 or Mycoplasmoidaceae_MAG_04__testmultiplegenomes.RAST.CDS.418 or Mycoplasmoidaceae_MAG_04__testmultiplegenomes.RAST.CDS.799) and (Mycoplasmoidaceae_MAG_04__testmultiplegenomes.RAST.CDS.42 or Mycoplasmoidaceae_MAG_04__testmultiplegenomes.RAST.CDS.41) and Mycoplasmoidaceae_MAG_04__testmultiplegenomes.RAST.CDS.305).
- => Protein biosynthesis in the cytosol. Protein biosynthesis, encoded by (Mycoplasmoidaceae_MAG_04__testmultiplegenomes.RAST.CDS.316 and Mycoplasmoidaceae_MAG_04__testmultiplegenomes.RAST.CDS.111 and (Mycoplasmoidaceae_MAG_04__testmultiplegenomes.RAST.CDS.474 or Mycoplasmoidaceae_MAG_04__testmultiplegenomes.RAST.CDS.476) and (Mycoplasmoidaceae_MAG_04__testmultiplegenomes.RAST.CDS.957 or Mycoplasmoidaceae_MAG_04__testmultiplegenomes.RAST.CDS.958) and (Mycoplasmoidaceae_MAG_04__testmultiplegenomes.RAST.CDS.812 or Mycoplasmoidaceae_MAG_04__testmultiplegenomes.RAST.CDS.813) and Mycoplasmoidaceae_MAG_04__testmultiplegenomes.RAST.CDS.346 and Mycoplasmoidaceae_MAG_04__testmultiplegenomes.RAST.CDS.701 and Mycoplasmoidaceae_MAG_04__testmultiplegenomes.RAST.CDS.333 and Mycoplasmoidaceae_MAG_04__testmultiplegenomes.RAST.CDS.327 and Mycoplasmoidaceae_MAG_04__testmultiplegenomes.RAST.CDS.317 and (Mycoplasmoidaceae_MAG_04__testmultiplegenomes.RAST.CDS.325 or Mycoplasmoidaceae_MAG_04__testmultiplegenomes.RAST.CDS.324) and Mycoplasmoidaceae_MAG_04__testmultiplegenomes.RAST.CDS.904 and Mycoplasmoidaceae_MAG_04__testmultiplegenomes.RAST.CDS.326 and Mycoplasmoidaceae_MAG_04__testmultiplegenomes.RAST.CDS.702 and Mycoplasmoidaceae_MAG_04__testmultiplegenomes.RAST.CDS.314 and Mycoplasmoidaceae_MAG_04__testmultiplegenomes.RAST.CDS.306 and Mycoplasmoidaceae_MAG_04__testmultiplegenomes.RAST.CDS.172 and Mycoplasmoidaceae_MAG_04__testmultiplegenomes.RAST.CDS.332 and Mycoplasmoidaceae_MAG_04__testmultiplegenomes.RAST.CDS.182 and Mycoplasmoidaceae_MAG_04__testmultiplegenomes.RAST.CDS.959 and Mycoplasmoidaceae_MAG_04__testmultiplegenomes.RAST.CDS.198 and (Mycoplasmoidaceae_MAG_04__testmultiplegenomes.RAST.CDS.743 or Mycoplasmoidaceae_MAG_04__testmultiplegenomes.RAST.CDS.744) and Mycoplasmoidaceae_MAG_04__testmultiplegenomes.RAST.CDS.216 and Mycoplasmoidaceae_MAG_04__testmultiplegenomes.RAST.CDS.329 and Mycoplasmoidaceae_MAG_04__testmultiplegenomes.RAST.CDS.309 and Mycoplasmoidaceae_MAG_04__testmultiplegenomes.RAST.CDS.275 and (Mycoplasmoidaceae_MAG_04__testmultiplegenomes.RAST.CDS.175 or Mycoplasmoidaceae_MAG_04__testmultiplegenomes.RAST.CDS.173) and (Mycoplasmoidaceae_MAG_04__testmultiplegenomes.RAST.CDS.307 or Mycoplasmoidaceae_MAG_04__testmultiplegenomes.RAST.CDS.308) and Mycoplasmoidaceae_MAG_04__testmultiplegenomes.RAST.CDS.312 and Mycoplasmoidaceae_MAG_04__testmultiplegenomes.RAST.CDS.197 and Mycoplasmoidaceae_MAG_04__testmultiplegenomes.RAST.CDS.540 and Mycoplasmoidaceae_MAG_04__testmultiplegenomes.RAST.CDS.315 and (Mycoplasmoidaceae_MAG_04__testmultiplegenomes.RAST.CDS.234 or Mycoplasmoidaceae_MAG_04__testmultiplegenomes.RAST.CDS.236) and Mycoplasmoidaceae_MAG_04__testmultiplegenomes.RAST.CDS.562 and Mycoplasmoidaceae_MAG_04__testmultiplegenomes.RAST.CDS.467 and Mycoplasmoidaceae_MAG_04__testmultiplegenomes.RAST.CDS.359 and (Mycoplasmoidaceae_MAG_04__testmultiplegenomes.RAST.CDS.631 or Mycoplasmoidaceae_MAG_04__testmultiplegenomes.RAST.CDS.632 or Mycoplasmoidaceae_MAG_04__testmultiplegenomes.RAST.CDS.630) and Mycoplasmoidaceae_MAG_04__testmultiplegenomes.RAST.CDS.323 and Mycoplasmoidaceae_MAG_04__testmultiplegenomes.RAST.CDS.85 and (Mycoplasmoidaceae_MAG_04__testmultiplegenomes.RAST.CDS.855 or Mycoplasmoidaceae_MAG_04__testmultiplegenomes.RAST.CDS.853 or Mycoplasmoidaceae_MAG_04__testmultiplegenomes.RAST.CDS.854) and (Mycoplasmoidaceae_MAG_04__testmultiplegenomes.RAST.CDS.361 or Mycoplasmoidaceae_MAG_04__testmultiplegenomes.RAST.CDS.362) and (Mycoplasmoidaceae_MAG_04__testmultiplegenomes.RAST.CDS.840 or Mycoplasmoidaceae_MAG_04__testmultiplegenomes.RAST.CDS.841) and Mycoplasmoidaceae_MAG_04__testmultiplegenomes.RAST.CDS.340 and Mycoplasmoidaceae_MAG_04__testmultiplegenomes.RAST.CDS.565 and (Mycoplasmoidaceae_MAG_04__testmultiplegenomes.RAST.CDS.83 or Mycoplasmoidaceae_MAG_04__testmultiplegenomes.RAST.CDS.84) and Mycoplasmoidaceae_MAG_04__testmultiplegenomes.RAST.CDS.342 and Mycoplasmoidaceae_MAG_04__testmultiplegenomes.RAST.CDS.233 and Mycoplasmoidaceae_MAG_04__testmultiplegenomes.RAST.CDS.373 and (Mycoplasmoidaceae_MAG_04__testmultiplegenomes.RAST.CDS.499 or Mycoplasmoidaceae_MAG_04__testmultiplegenomes.RAST.CDS.502 or Mycoplasmoidaceae_MAG_04__testmultiplegenomes.RAST.CDS.501 or Mycoplasmoidaceae_MAG_04__testmultiplegenomes.RAST.CDS.503) and Mycoplasmoidaceae_MAG_04__testmultiplegenomes.RAST.CDS.291 and Mycoplasmoidaceae_MAG_04__testmultiplegenomes.RAST.CDS.328 and Mycoplasmoidaceae_MAG_04__testmultiplegenomes.RAST.CDS.322 and Mycoplasmoidaceae_MAG_04__testmultiplegenomes.RAST.CDS.108 and Mycoplasmoidaceae_MAG_04__testmultiplegenomes.RAST.CDS.341 and Mycoplasmoidaceae_MAG_04__testmultiplegenomes.RAST.CDS.890 and Mycoplasmoidaceae_MAG_04__testmultiplegenomes.RAST.CDS.458 and Mycoplasmoidaceae_MAG_04__testmultiplegenomes.RAST.CDS.321) or (Mycoplasmoidaceae_MAG_04__testmultiplegenomes.RAST.CDS.1029 or Mycoplasmoidaceae_MAG_04__testmultiplegenomes.RAST.CDS.1030) or Mycoplasmoidaceae_MAG_04__testmultiplegenomes.RAST.CDS.814.
- => RNA transcription in the cytosol. RNA transcription, encoded by (Mycoplasmoidaceae_MAG_04__testmultiplegenomes.RAST.CDS.852 or Mycoplasmoidaceae_MAG_04__testmultiplegenomes.RAST.CDS.851) and (Mycoplasmoidaceae_MAG_04__testmultiplegenomes.RAST.CDS.699 or Mycoplasmoidaceae_MAG_04__testmultiplegenomes.RAST.CDS.697 or Mycoplasmoidaceae_MAG_04__testmultiplegenomes.RAST.CDS.695 or Mycoplasmoidaceae_MAG_04__testmultiplegenomes.RAST.CDS.691 or Mycoplasmoidaceae_MAG_04__testmultiplegenomes.RAST.CDS.689 or Mycoplasmoidaceae_MAG_04__testmultiplegenomes.RAST.CDS.694 or Mycoplasmoidaceae_MAG_04__testmultiplegenomes.RAST.CDS.692 or Mycoplasmoidaceae_MAG_04__testmultiplegenomes.RAST.CDS.698 or Mycoplasmoidaceae_MAG_04__testmultiplegenomes.RAST.CDS.693 or Mycoplasmoidaceae_MAG_04__testmultiplegenomes.RAST.CDS.690) and (Mycoplasmoidaceae_MAG_04__testmultiplegenomes.RAST.CDS.344 or Mycoplasmoidaceae_MAG_04__testmultiplegenomes.RAST.CDS.345) and Mycoplasmoidaceae_MAG_04__testmultiplegenomes.RAST.CDS.194 and (Mycoplasmoidaceae_MAG_04__testmultiplegenomes.RAST.CDS.699 or Mycoplasmoidaceae_MAG_04__testmultiplegenomes.RAST.CDS.694 or Mycoplasmoidaceae_MAG_04__testmultiplegenomes.RAST.CDS.691 or Mycoplasmoidaceae_MAG_04__testmultiplegenomes.RAST.CDS.689 or Mycoplasmoidaceae_MAG_04__testmultiplegenomes.RAST.CDS.695 or Mycoplasmoidaceae_MAG_04__testmultiplegenomes.RAST.CDS.697 or Mycoplasmoidaceae_MAG_04__testmultiplegenomes.RAST.CDS.692 or Mycoplasmoidaceae_MAG_04__testmultiplegenomes.RAST.CDS.690 or Mycoplasmoidaceae_MAG_04__testmultiplegenomes.RAST.CDS.693 or Mycoplasmoidaceae_MAG_04__testmultiplegenomes.RAST.CDS.698).
Boundary reactions, extracellular space, both ways: 1,2-Diacyl-sn-glycerol (dioctadecanoyl, n-C18:0); meso-2,6-Diaminoheptanedioate; 2-Demethylmenaquinone 8; 5-Amino-4-oxopentanoate; Acetate; N-acetyl-D-glucosamine; Adenosine; Adenosylcobalamin; S-Adenosyl-L-homocysteine; L-alanine; D-Alanyl-D-alanine; L-alanyl-L-aspartate; L-alanyl-L-glutamine; L-alanyl-L-glutamate; L-alanylglycine; L-alanyl-L-histidine; L-alanyl-L-leucine; L-alanyl-L-threonine; S-Adenosyl-L-methionine; D-Arabinose; Arbutin; L-arginine; L-asparagine; L-aspartate; Biotin; calcium(2+); Cadmium; cellobiose; L-cysteinylglycine; Chloride; Carbon dioxide; Coenzyme A; Co2+; Cu2+; L-cysteine; laurate; dTTP; Enterochelin; Fe3+; Fe-enterobactin; Folate; D-Fructose; galactitol; D-Glucosamine; D-glucose; L-glutamine; L-glutamate; Glycine; Glycyl-L-asparagine; Glycyl-L-aspartate; Gly-Cys; Glycyl-L-glutamine; Glycyl-L-glutamate; Glycylleucine; Glycyl-L-methionine; Glycylphenylalanine; Glycylproline; Glycyl-L-tyrosine; Guanosine; GTP; proton; Water; Hg2+; L-histidine; L-isoleucine; potassium; L-lactate; L-leucine; L-lysine; Maltose; D-Mannose; L-methionine; L-methionyl-L-alanine; magnesium; Mn2+; D-Mannitol; Menaquinone 8; Nicotinate; Ammonium; O2; Lead; L-phenylalanine; Protoheme; hydrogenphosphate; L-proline; Putrescine; Pyridoxal; Ubiquinone-8; Riboflavin; Salicin; D-glucitol; L-serine; sulfate; Spermidine; Sucrose; Thiamin; L-threonine; Thymidine; Trehalose; L-tryptophan; tetradecanoate (n-C14:0); L-tyrosine; Uridine; L-valine; Zinc.
Boundary reactions, cytosol, both ways: Produced biomass.

Genes: Mycoplasmoidaceae_MAG_04__testmultiplegenomes.RAST.CDS.1037, Mycoplasmoidaceae_MAG_04__testmultiplegenomes.RAST.CDS.1041, Mycoplasmoidaceae_MAG_04__testmultiplegenomes.RAST.CDS.1042, Mycoplasmoidaceae_MAG_04__testmultiplegenomes.RAST.CDS.1040, Mycoplasmoidaceae_MAG_04__testmultiplegenomes.RAST.CDS.897, Mycoplasmoidaceae_MAG_04__testmultiplegenomes.RAST.CDS.895, Mycoplasmoidaceae_MAG_04__testmultiplegenomes.RAST.CDS.896, Mycoplasmoidaceae_MAG_04__testmultiplegenomes.RAST.CDS.894, Mycoplasmoidaceae_MAG_04__testmultiplegenomes.RAST.CDS.893, Mycoplasmoidaceae_MAG_04__testmultiplegenomes.RAST.CDS.543, Mycoplasmoidaceae_MAG_04__testmultiplegenomes.RAST.CDS.542, Mycoplasmoidaceae_MAG_04__testmultiplegenomes.RAST.CDS.413, Mycoplasmoidaceae_MAG_04__testmultiplegenomes.RAST.CDS.797, Mycoplasmoidaceae_MAG_04__testmultiplegenomes.RAST.CDS.415, Mycoplasmoidaceae_MAG_04__testmultiplegenomes.RAST.CDS.798, Mycoplasmoidaceae_MAG_04__testmultiplegenomes.RAST.CDS.795, Mycoplasmoidaceae_MAG_04__testmultiplegenomes.RAST.CDS.416, Mycoplasmoidaceae_MAG_04__testmultiplegenomes.RAST.CDS.676, Mycoplasmoidaceae_MAG_04__testmultiplegenomes.RAST.CDS.677, Mycoplasmoidaceae_MAG_04__testmultiplegenomes.RAST.CDS.790, Mycoplasmoidaceae_MAG_04__testmultiplegenomes.RAST.CDS.419, Mycoplasmoidaceae_MAG_04__testmultiplegenomes.RAST.CDS.418, Mycoplasmoidaceae_MAG_04__testmultiplegenomes.RAST.CDS.799, Mycoplasmoidaceae_MAG_04__testmultiplegenomes.RAST.CDS.42, Mycoplasmoidaceae_MAG_04__testmultiplegenomes.RAST.CDS.41, Mycoplasmoidaceae_MAG_04__testmultiplegenomes.RAST.CDS.305, Mycoplasmoidaceae_MAG_04__testmultiplegenomes.RAST.CDS.316, Mycoplasmoidaceae_MAG_04__testmultiplegenomes.RAST.CDS.111, Mycoplasmoidaceae_MAG_04__testmultiplegenomes.RAST.CDS.474, Mycoplasmoidaceae_MAG_04__testmultiplegenomes.RAST.CDS.476, Mycoplasmoidaceae_MAG_04__testmultiplegenomes.RAST.CDS.957, Mycoplasmoidaceae_MAG_04__testmultiplegenomes.RAST.CDS.958, Mycoplasmoidaceae_MAG_04__testmultiplegenomes.RAST.CDS.812, Mycoplasmoidaceae_MAG_04__testmultiplegenomes.RAST.CDS.813, Mycoplasmoidaceae_MAG_04__testmultiplegenomes.RAST.CDS.346, Mycoplasmoidaceae_MAG_04__testmultiplegenomes.RAST.CDS.701, Mycoplasmoidaceae_MAG_04__testmultiplegenomes.RAST.CDS.333, Mycoplasmoidaceae_MAG_04__testmultiplegenomes.RAST.CDS.327, Mycoplasmoidaceae_MAG_04__testmultiplegenomes.RAST.CDS.317, Mycoplasmoidaceae_MAG_04__testmultiplegenomes.RAST.CDS.325, Mycoplasmoidaceae_MAG_04__testmultiplegenomes.RAST.CDS.324, Mycoplasmoidaceae_MAG_04__testmultiplegenomes.RAST.CDS.904, Mycoplasmoidaceae_MAG_04__testmultiplegenomes.RAST.CDS.326, Mycoplasmoidaceae_MAG_04__testmultiplegenomes.RAST.CDS.702, Mycoplasmoidaceae_MAG_04__testmultiplegenomes.RAST.CDS.314, Mycoplasmoidaceae_MAG_04__testmultiplegenomes.RAST.CDS.306, Mycoplasmoidaceae_MAG_04__testmultiplegenomes.RAST.CDS.172, Mycoplasmoidaceae_MAG_04__testmultiplegenomes.RAST.CDS.332, Mycoplasmoidaceae_MAG_04__testmultiplegenomes.RAST.CDS.182, Mycoplasmoidaceae_MAG_04__testmultiplegenomes.RAST.CDS.959, Mycoplasmoidaceae_MAG_04__testmultiplegenomes.RAST.CDS.198, Mycoplasmoidaceae_MAG_04__testmultiplegenomes.RAST.CDS.743, Mycoplasmoidaceae_MAG_04__testmultiplegenomes.RAST.CDS.744, Mycoplasmoidaceae_MAG_04__testmultiplegenomes.RAST.CDS.216, Mycoplasmoidaceae_MAG_04__testmultiplegenomes.RAST.CDS.329, Mycoplasmoidaceae_MAG_04__testmultiplegenomes.RAST.CDS.309, Mycoplasmoidaceae_MAG_04__testmultiplegenomes.RAST.CDS.275, Mycoplasmoidaceae_MAG_04__testmultiplegenomes.RAST.CDS.175, Mycoplasmoidaceae_MAG_04__testmultiplegenomes.RAST.CDS.173, Mycoplasmoidaceae_MAG_04__testmultiplegenomes.RAST.CDS.307, Mycoplasmoidaceae_MAG_04__testmultiplegenomes.RAST.CDS.308, Mycoplasmoidaceae_MAG_04__testmultiplegenomes.RAST.CDS.312, Mycoplasmoidaceae_MAG_04__testmultiplegenomes.RAST.CDS.197, Mycoplasmoidaceae_MAG_04__testmultiplegenomes.RAST.CDS.540, Mycoplasmoidaceae_MAG_04__testmultiplegenomes.RAST.CDS.315, Mycoplasmoidaceae_MAG_04__testmultiplegenomes.RAST.CDS.234, Mycoplasmoidaceae_MAG_04__testmultiplegenomes.RAST.CDS.236, Mycoplasmoidaceae_MAG_04__testmultiplegenomes.RAST.CDS.562, Mycoplasmoidaceae_MAG_04__testmultiplegenomes.RAST.CDS.467, Mycoplasmoidaceae_MAG_04__testmultiplegenomes.RAST.CDS.359, Mycoplasmoidaceae_MAG_04__testmultiplegenomes.RAST.CDS.631, Mycoplasmoidaceae_MAG_04__testmultiplegenomes.RAST.CDS.632, Mycoplasmoidaceae_MAG_04__testmultiplegenomes.RAST.CDS.630, Mycoplasmoidaceae_MAG_04__testmultiplegenomes.RAST.CDS.323, Mycoplasmoidaceae_MAG_04__testmultiplegenomes.RAST.CDS.85, Mycoplasmoidaceae_MAG_04__testmultiplegenomes.RAST.CDS.855, Mycoplasmoidaceae_MAG_04__testmultiplegenomes.RAST.CDS.853, Mycoplasmoidaceae_MAG_04__testmultiplegenomes.RAST.CDS.854, Mycoplasmoidaceae_MAG_04__testmultiplegenomes.RAST.CDS.361, Mycoplasmoidaceae_MAG_04__testmultiplegenomes.RAST.CDS.362, Mycoplasmoidaceae_MAG_04__testmultiplegenomes.RAST.CDS.840, Mycoplasmoidaceae_MAG_04__testmultiplegenomes.RAST.CDS.841, Mycoplasmoidaceae_MAG_04__testmultiplegenomes.RAST.CDS.340, Mycoplasmoidaceae_MAG_04__testmultiplegenomes.RAST.CDS.565, Mycoplasmoidaceae_MAG_04__testmultiplegenomes.RAST.CDS.83, Mycoplasmoidaceae_MAG_04__testmultiplegenomes.RAST.CDS.84, Mycoplasmoidaceae_MAG_04__testmultiplegenomes.RAST.CDS.342, Mycoplasmoidaceae_MAG_04__testmultiplegenomes.RAST.CDS.233, Mycoplasmoidaceae_MAG_04__testmultiplegenomes.RAST.CDS.373, Mycoplasmoidaceae_MAG_04__testmultiplegenomes.RAST.CDS.499, Mycoplasmoidaceae_MAG_04__testmultiplegenomes.RAST.CDS.502, Mycoplasmoidaceae_MAG_04__testmultiplegenomes.RAST.CDS.501, Mycoplasmoidaceae_MAG_04__testmultiplegenomes.RAST.CDS.503, Mycoplasmoidaceae_MAG_04__testmultiplegenomes.RAST.CDS.291, Mycoplasmoidaceae_MAG_04__testmultiplegenomes.RAST.CDS.328, Mycoplasmoidaceae_MAG_04__testmultiplegenomes.RAST.CDS.322, Mycoplasmoidaceae_MAG_04__testmultiplegenomes.RAST.CDS.108, Mycoplasmoidaceae_MAG_04__testmultiplegenomes.RAST.CDS.341, Mycoplasmoidaceae_MAG_04__testmultiplegenomes.RAST.CDS.890, Mycoplasmoidaceae_MAG_04__testmultiplegenomes.RAST.CDS.458, Mycoplasmoidaceae_MAG_04__testmultiplegenomes.RAST.CDS.321, Mycoplasmoidaceae_MAG_04__testmultiplegenomes.RAST.CDS.1029, Mycoplasmoidaceae_MAG_04__testmultiplegenomes.RAST.CDS.1030, Mycoplasmoidaceae_MAG_04__testmultiplegenomes.RAST.CDS.814, Mycoplasmoidaceae_MAG_04__testmultiplegenomes.RAST.CDS.852, Mycoplasmoidaceae_MAG_04__testmultiplegenomes.RAST.CDS.851, Mycoplasmoidaceae_MAG_04__testmultiplegenomes.RAST.CDS.699, Mycoplasmoidaceae_MAG_04__testmultiplegenomes.RAST.CDS.697, Mycoplasmoidaceae_MAG_04__testmultiplegenomes.RAST.CDS.695, Mycoplasmoidaceae_MAG_04__testmultiplegenomes.RAST.CDS.691, Mycoplasmoidaceae_MAG_04__testmultiplegenomes.RAST.CDS.689, Mycoplasmoidaceae_MAG_04__testmultiplegenomes.RAST.CDS.694, Mycoplasmoidaceae_MAG_04__testmultiplegenomes.RAST.CDS.692, Mycoplasmoidaceae_MAG_04__testmultiplegenomes.RAST.CDS.698, Mycoplasmoidaceae_MAG_04__testmultiplegenomes.RAST.CDS.693, Mycoplasmoidaceae_MAG_04__testmultiplegenomes.RAST.CDS.690, Mycoplasmoidaceae_MAG_04__testmultiplegenomes.RAST.CDS.344, Mycoplasmoidaceae_MAG_04__testmultiplegenomes.RAST.CDS.345, Mycoplasmoidaceae_MAG_04__testmultiplegenomes.RAST.CDS.194

Subsystem: Exchange/demand reaction